One subsystem of Model Exported from COBRA Toolbox (emilpaulitz/PCM), a genome-scale metabolic model of an organism or community that the file does not name: 16 reactions and 5 genes.

- Cysteine + [Enzyme]-cysteine <=> L-Alanine + [Enzyme]-S-sulfanylcysteine in the chloroplast. L-cysteine:[enzyme]-cysteine sulfurtransferase (EC 2.8.1.7), encoded by ATShahdara_1G17230.
- Adenosine 5-triphosphate + 5-phosphoribosyl-N-formyl glycineamidine => Adenosine 5-diphosphate + Orthophosphate + H+, proton + 5-Aminoimidazole ribonucleotide in the chloroplast. 2-Formamido-5-phospo-ribosyl acetamide cyclo-ligase (EC 6.3.3.1), encoded by ATShahdara_3G50740.
- H+, proton + 4-Amino-5-hydroxymethyl-2-methylpyrimidine diphosphate + 4-Methyl-5-(2-phosphooxyethyl)thiazole => Diphosphate, Pyrophosphate + Thiamin monophosphate in the chloroplast. 2-methyl-4-amino-5-hydroxymethylpyrimidine-diphosphate:4-methyl-5-(2-phosphoethyl)-thiazole 2-methyl-4-aminopyridine-5-methenyltransferase (EC 2.5.1.3), encoded by At1g22940. Imported from aragem model, gpr from Uniprot
- 4-Amino-5-hydroxymethyl-2-methylpyrimidine diphosphate + 2-(2-Carboxy-4-methylthiazol-5-yl)ethyl phosphate <=> CO2, carbon dioxide + Diphosphate, Pyrophosphate + H+, proton + Thiamin monophosphate in the chloroplast. 2-methyl-4-amino-5-hydroxymethylpyrimidine-diphosphate:2-(2-carboxy-4-methylthiazol-5-yl)ethyl phosphate 2-methyl-4-aminopyrimidine-5-methenyltransferase (EC 2.5.1.3), encoded by At1g22940.
- Adenosine 5-triphosphate + H+, proton + 4-Amino-5-hydroxymethyl-2-methylpyrimidine => Adenosine 5-diphosphate + 4-Amino-2-methyl-5-(phosphooxymethyl)pyrimidine in the chloroplast. ATP:4-amino-5-hydroxymethyl-2-methylpyrimidine 5-phosphotransferase (EC 2.7.1.49), encoded by At1g22940. Imported from aragem model, gpr from Uniprot
- Adenosine 5-triphosphate + 4-Amino-2-methyl-5-(phosphooxymethyl)pyrimidine => Adenosine 5-diphosphate + 2 H+, proton + 4-Amino-5-hydroxymethyl-2-methylpyrimidine diphosphate in the chloroplast. ATP:4-amino-2-methyl-5-phosphomethylpyrimidine phosphotransferase (EC 2.7.4.7), no gene assigned. Imported from aragem model, gpr from Uniprot
- S-Adenosylmethionine + 5-Aminoimidazole ribonucleotide <=> Formate + L-Methionine + H+, proton + 5'-Deoxyadenosine + 4-Amino-2-methyl-5-(phosphooxymethyl)pyrimidine + CO in the chloroplast. 5-amino-1-(5-phospho-D-ribosyl)imidazole formate-lyase (decarboxylating, 4-amino-2-methyl-5-phosphomethylpyrimidine-forming) (EC 4.1.99.17), encoded by At2g29630.
- NAD+ + Glycine + H+, proton + [Protein]-L-cysteine => 3 H2O, water + ADP-5-ethyl-4-methylthiazole-2-carboxylate + Nicotinamide + [Protein]-dehydroalanine in the chloroplast. NAD+:glycine ADP-D-ribosyltransferase (dehydroalanine-producing) (EC 2.4.2.60), encoded by At5g54770.
- H2O, water + Thiamin monophosphate => Orthophosphate + Thiamine in the chloroplast. thiamin monophosphate phosphohydrolase (EC 3.1.3.1, 3.1.3.100, 3.1.3.2), no gene assigned. Imported from aragem model, gpr from Uniprot
- Adenosine 5-triphosphate + Thiamine => Adenosine 5-monophosphate + ThPP, Thiamine pyrophosphate + H+, proton in the chloroplast. ATP:thiamine diphosphotransferase (EC 2.7.6.2), no gene assigned. Evidence and GPR from Uniprot or BRENDA
- H2O, water + ADP-5-ethyl-4-methylthiazole-2-carboxylate <=> Adenosine 5-monophosphate + 2 H+, proton + 2-(2-Carboxy-4-methylthiazol-5-yl)ethyl phosphate in the chloroplast. R10711, encoded by At5g54770.
- H+, proton + Hydrosulfide + [Protein]-dehydroalanine => [Protein]-L-cysteine in the chloroplast. unknown reaction; added to make thiamine phostphate biosynthesis possible, no gene assigned.
- H2O, water + ThPP, Thiamine pyrophosphate <=> Orthophosphate + H+, proton + Thiamin monophosphate in the chloroplast. thiamin diphosphate phosphohydrolase (EC 3.6.1.15), no gene assigned. Enzyme unknown. Rxn required for thiamine metabolism
- Adenosine 5-triphosphate + Thiamin monophosphate => Adenosine 5-diphosphate + ThPP, Thiamine pyrophosphate in the chloroplast. ATP:thiamin-phosphate phosphotransferase (EC 2.7.4.16), no gene assigned. Evidence and GPR from Uniprot or BRENDA
- H2O, water + Thiamine => H+, proton + 4-Amino-5-hydroxymethyl-2-methylpyrimidine + 5-(2-Hydroxyethyl)-4-methylthiazole in the chloroplast. thiamin hydrolase (EC 3.5.99.2), no gene assigned. Evidence and GPR from Uniprot or BRENDA
- Adenosine 5-triphosphate + 5-(2-Hydroxyethyl)-4-methylthiazole => Adenosine 5-diphosphate + H+, proton + 4-Methyl-5-(2-phosphooxyethyl)thiazole in the chloroplast. ATP:4-methyl-5-(2-hydroxyethyl)thiazole 2-phosphotransferase (EC 2.7.1.50), no gene assigned. Evidence and GPR from Uniprot or BRENDA

Genes: ATShahdara_1G17230, ATShahdara_3G50740, At1g22940, At2g29630, At5g54770

Subsystem: Thiamine metabolism